bin16.mdl (vicru93/Community-scale-metabolic-modelling-in-AD): Lysine biosynthesis
Organism: an organism or community that the file does not name
13 reactions and 16 genes.
The model file names no subsystems; reactions are grouped by the subsystem or pathway that their identifiers have in BiGG, VMH, KEGG or MetaCyc, so a group may be only a fragment of its pathway.

1. L-aspartate-4-semialdehyde hydro-lyase [adding pyruvate and cyclizing; (2S,4S)-4-hydroxy-2,3,4,5-tetrahydrodipicolinate-forming] (rxn40037_c0), EC 4.3.3.7
   Pyruvate + L-Aspartate4-semialdehyde → H2O + H+ + (2S,4S)-4-Hydroxy-2,3,4,5-tetrahydrodipicolinate  (cytosol)
   Genes: bin16_IDBA_re-assembly_contigs.fa_assembly.RAST.CDS.526 and bin16_IDBA_re-assembly_contigs.fa_assembly.RAST.CDS.526_mRNA
   KEGG R10147; MetaNetX MNXR113514

2. 2,3,4,5-tetrahydrodipicolinate:NADP+ 4-oxidoreductase (rxn39452_c0)
   H2O + NADP + tetrahydrodipicolinate ⇌ NADPH + H+ + (2S,4S)-4-Hydroxy-2,3,4,5-tetrahydrodipicolinate  (cytosol)
   Genes: bin16_IDBA_re-assembly_contigs.fa_assembly.RAST.CDS.525 and bin16_IDBA_re-assembly_contigs.fa_assembly.RAST.CDS.525_mRNA
   KEGG R04199

3. 2,3,4,5-tetrahydrodipicolinate:NAD+ 4-oxidoreductase (rxn39451_c0), EC 1.17.1.8
   H2O + NAD + tetrahydrodipicolinate ⇌ NADH + H+ + (2S,4S)-4-Hydroxy-2,3,4,5-tetrahydrodipicolinate  (cytosol)
   Genes: bin16_IDBA_re-assembly_contigs.fa_assembly.RAST.CDS.525 and bin16_IDBA_re-assembly_contigs.fa_assembly.RAST.CDS.525_mRNA
   KEGG R04198

4. LL-2,6-Diaminoheptanedioate 2-epimerase (rxn01974_c0), EC 5.1.1.7
   LL-2,6-Diaminopimelate ⇌ meso-2,6-Diaminopimelate  (cytosol)
   Genes: bin16_IDBA_re-assembly_contigs.fa_assembly.RAST.CDS.1500_mRNA and bin16_IDBA_re-assembly_contigs.fa_assembly.RAST.CDS.1500
   Rhea 15396; KEGG R02735; MetaNetX MNXR97143

5. UDP-N-acetylmuramoyl-L-alanyl-D-glutamate:(L)-meso-2,6-diaminoheptanedioate gamma-ligase (ADP-forming) (rxn02011_c0), EC 6.3.2.13
   ATP + meso-2,6-Diaminopimelate + UDP-N-acetylmuramoyl-L-alanyl-D-glutamate → ADP + Phosphate + H+ + UDP-N-acetylmuramoyl-L-alanyl-D-gamma-glutamyl-meso-2-6-diaminopimelate  (cytosol)
   Genes: bin16_IDBA_re-assembly_contigs.fa_assembly.RAST.CDS.676 and bin16_IDBA_re-assembly_contigs.fa_assembly.RAST.CDS.676_mRNA
   Rhea 23677, 23679; KEGG R02788; MetaNetX MNXR138890, MNXR107722

6. UDP-N-acetylmuramoyl-L-alanyl-D-glutamyl-meso-2,6-diaminoheptanedioate:D-alanyl-D-alanine ligase(ADP-forming) (rxn03164_c0), EC 6.3.2.15, 6.3.2.10
   ATP + Ala-Ala + UDP-N-acetylmuramoyl-L-alanyl-D-gamma-glutamyl-meso-2-6-diaminopimelate → ADP + Phosphate + H+ + UDP-N-acetylmuramoyl-L-alanyl-D-glutamyl-6-carboxy-L-lysyl-D-alanyl- D-alanine  (cytosol)
   Genes: bin16_IDBA_re-assembly_contigs.fa_assembly.RAST.CDS.1097_mRNA and bin16_IDBA_re-assembly_contigs.fa_assembly.RAST.CDS.1357_mRNA and bin16_IDBA_re-assembly_contigs.fa_assembly.RAST.CDS.1097 and bin16_IDBA_re-assembly_contigs.fa_assembly.RAST.CDS.1357
   Rhea 28375, 28377; KEGG R04617; MetaNetX MNXR139294

7. meso-2,6-diaminoheptanedioate:NADP+ oxidoreductase (deaminating) (rxn01991_c0), EC 1.4.1.16
   H2O + NADP + meso-2,6-Diaminopimelate ⇌ NADPH + NH3 + H+ + L-2-Amino-6-oxopimelate  (cytosol)
   Genes: bin16_IDBA_re-assembly_contigs.fa_assembly.RAST.CDS.524 and bin16_IDBA_re-assembly_contigs.fa_assembly.RAST.CDS.524_mRNA
   Rhea 13564; KEGG R02755; MetaNetX MNXR107706

8. rxn03012 (rxn03012_c0), EC 3.5.99.-
   L-2-Amino-6-oxopimelate → H2O + H+ + tetrahydrodipicolinate  (cytosol)
   Rhea 24800, 24798; KEGG R04336; MetaNetX MNXR108820, MNXR139271

9. 2,3,4,5-Tetrahydrodipicolinate:NADP+ oxidoreductase (rxn02929_c0), EC 1.3.1.26
   NADP + tetrahydrodipicolinate ⇌ NADPH + H+ + Dihydrodipicolinate  (cytosol)
   Genes: bin16_IDBA_re-assembly_contigs.fa_assembly.RAST.CDS.525 and bin16_IDBA_re-assembly_contigs.fa_assembly.RAST.CDS.525_mRNA
   Rhea 35334; KEGG R04199; MetaNetX MNXR142020, MNXR139260

10. Acetyl-CoA:L-2,3,4,5-tetrahydrodipicolinate N2-acetyltransferase (rxn03030_c0), EC 2.3.1.89
   H2O + Acetyl-CoA + tetrahydrodipicolinate → CoA + L-2-Acetamido-6-oxopimelate  (cytosol)
   Rhea 13088, 13086; KEGG R04364; MetaNetX MNXR138054, MNXR95864

11. Acetyl-L,L-diaminopimelate aminotransferase (rxn03086_c0), EC 2.6.1.-
   L-2-Acetamido-6-oxopimelate + L-Glutamate → N-acetyl-LL-2,6-diaminopimelate + 2-Oxoglutarate  (cytosol)
   Rhea 25317, 25318; KEGG R04467; MetaNetX MNXR95434

12. N6-Acetyl-LL-2,6-diaminoheptanedioate amidohydrolase (rxn01972_c0), EC 3.5.1.47
   H2O + N-acetyl-LL-2,6-diaminopimelate → Acetate + LL-2,6-Diaminopimelate  (cytosol)
   Rhea 20406, 20408; KEGG R02733; MetaNetX MNXR97140

13. meso-2,6-diaminoheptanedioate carboxy-lyase (L-lysine-forming) (rxn00313_c0), EC 4.1.1.20
   H+ + meso-2,6-Diaminopimelate → CO2 + L-Lysine  (cytosol)
   Genes: bin16_IDBA_re-assembly_contigs.fa_assembly.RAST.CDS.1499 and bin16_IDBA_re-assembly_contigs.fa_assembly.RAST.CDS.1499_mRNA
   Rhea 15102, 15104; KEGG R00451; MetaNetX MNXR97141

Genes: bin16_IDBA_re-assembly_contigs.fa_assembly.RAST.CDS.1500_mRNA, bin16_IDBA_re-assembly_contigs.fa_assembly.RAST.CDS.1500, bin16_IDBA_re-assembly_contigs.fa_assembly.RAST.CDS.676, bin16_IDBA_re-assembly_contigs.fa_assembly.RAST.CDS.676_mRNA, bin16_IDBA_re-assembly_contigs.fa_assembly.RAST.CDS.524, bin16_IDBA_re-assembly_contigs.fa_assembly.RAST.CDS.524_mRNA, bin16_IDBA_re-assembly_contigs.fa_assembly.RAST.CDS.1499, bin16_IDBA_re-assembly_contigs.fa_assembly.RAST.CDS.1499_mRNA, bin16_IDBA_re-assembly_contigs.fa_assembly.RAST.CDS.1097_mRNA, bin16_IDBA_re-assembly_contigs.fa_assembly.RAST.CDS.1357_mRNA, bin16_IDBA_re-assembly_contigs.fa_assembly.RAST.CDS.1097, bin16_IDBA_re-assembly_contigs.fa_assembly.RAST.CDS.1357, bin16_IDBA_re-assembly_contigs.fa_assembly.RAST.CDS.525, bin16_IDBA_re-assembly_contigs.fa_assembly.RAST.CDS.525_mRNA, bin16_IDBA_re-assembly_contigs.fa_assembly.RAST.CDS.526, bin16_IDBA_re-assembly_contigs.fa_assembly.RAST.CDS.526_mRNA